One subsystem of EMBL GEMs Vibrio genomosp F6 str FF 238, a genome-scale metabolic model of Vibrio genomosp F6 str FF 238: 15 reactions and 15 genes.
The model file names no subsystems; reactions are grouped by the subsystem or pathway that their identifiers have in BiGG, VMH, KEGG or MetaCyc, so a group may be only a fragment of its pathway.

- Allantoate + H2O ⇌ (-)-Ureidoglycolate + Urea in the cytosol. Allantoate amidinohydrolase  reversible (EC 3.5.3.4), no gene assigned.
- ATP + Alpha-D-Ribose 5-phosphate ⇌ AMP + H+ + 5-Phospho-alpha-D-ribose 1-diphosphate in the cytosol. Phosphoribosylpyrophosphate synthetase (EC 2.7.6.1), encoded by WP_017054210.1.
- ATP + 5-Phospho-alpha-D-ribose 1-diphosphate → Diphosphate + 1-(5-Phosphoribosyl)-ATP in the cytosol. ATP phosphoribosyltransferase (EC 2.4.2.17), encoded by WP_017052219.1.
- H2O + 1-(5-Phosphoribosyl)-ATP → H+ + Diphosphate + 1-(5-Phosphoribosyl)-AMP in the cytosol. Phosphoribosyl-ATP pyrophosphatase (EC 3.6.1.31), encoded by WP_017054707.1.
- H2O + 1-(5-Phosphoribosyl)-AMP → 1-(5-Phosphoribosyl)-5-[(5-phosphoribosylamino)methylideneamino]imidazole-4-carboxamide in the cytosol. Phosphoribosyl-AMP cyclohydrolase (EC 3.5.4.19), encoded by WP_017054707.1.
- 1-(5-Phosphoribosyl)-5-[(5-phosphoribosylamino)methylideneamino]imidazole-4-carboxamide ⇌ 5-[(5-phospho-1-deoxyribulos-1-ylamino)methylideneamino]-1-(5-phosphoribosyl)imidazole-4-carboxamide in the cytosol. 1-(5-phosphoribosyl)-5-[(5-phosphoribosylamino)methylideneamino)imidazole-4-carboxamide isomerase (EC 5.3.1.16), encoded by WP_017054705.1.
- L-Glutamine + 5-[(5-phospho-1-deoxyribulos-1-ylamino)methylideneamino]-1-(5-phosphoribosyl)imidazole-4-carboxamide → 5-Amino-1-(5-Phospho-D-ribosyl)imidazole-4-carboxamide + D-erythro-1-(Imidazol-4-yl)glycerol 3-phosphate + L-Glutamate + H+ in the cytosol. Imidazole-glycerol-3-phosphate synthase (EC 4.1.3.-), encoded by (WP_017052194.1 and WP_017052195.1) or (WP_017054704.1 and WP_017054706.1).
- D-erythro-1-(Imidazol-4-yl)glycerol 3-phosphate → H2O + 3-(Imidazol-4-yl)-2-oxopropyl phosphate in the cytosol. Imidazoleglycerol-phosphate dehydratase (EC 4.2.1.19), encoded by WP_017054703.1.
- L-Glutamate + 3-(Imidazol-4-yl)-2-oxopropyl phosphate → 2-Oxoglutarate + L-Histidinol phosphate in the cytosol. Histidinol-phosphate transaminase (EC 2.6.1.9), encoded by WP_017054702.1.
- H2O + L-Histidinol phosphate → L-Histidinol + Phosphate in the cytosol. Histidinol-phosphatase (EC 3.1.3.15), encoded by WP_017054703.1.
- H2O + L-Histidinol + 2 Nicotinamide adenine dinucleotide → 3 H+ + L-Histidine + 2 Nicotinamide adenine dinucleotide - reduced in the cytosol. Histidinol dehydrogenase (EC 1.1.1.23), encoded by WP_017052218.1.
- L-Histidine → Ammonium + Urocanate in the cytosol. Histidase r (EC 4.3.1.3), encoded by WP_029203366.1.
- H2O + Urocanate → 4-Imidazolone-5-propanoate in the cytosol. Urocanase (EC 4.2.1.49), encoded by WP_017052542.1.
- H2O + 4-Imidazolone-5-propanoate → H+ + N-Formimidoyl-L-glutamate in the cytosol. Imidazolonepropionase (EC 3.5.2.7), encoded by WP_017052544.1.
- H+ + H2O + N-Formimidoyl-L-glutamate → L-Glutamate + Formamide in the cytosol. Formimidoylglutamase (EC 3.5.3.8), encoded by WP_017052543.1.

Genes: WP_017052219.1, WP_017052543.1, WP_029203366.1, WP_017052218.1, WP_017054703.1, WP_017054702.1, WP_017052194.1, WP_017052195.1, WP_017054704.1, WP_017054706.1, WP_017052544.1, WP_017054707.1, WP_017054705.1, WP_017054210.1, WP_017052542.1

Subsystem: Histidine metabolism